L_lactis_NZ9000 (DriesClose/Validation-PaRMMoSaHN): plasmalogen biosynthesis I (aerobic)
Organism: an organism or community that the file does not name
24 reactions and 3 genes.

reaction | equation | compartment | EC | gene rule | PMID
ATP:choline phosphotransferase | ATP + Choline → H+ + ADP + Phosphocholine | cytosol | 2.7.1.32 | KDHFCO_09380 | -
CTP:choline-phosphate cytidylyltransferase | CTP + Phosphocholine ⇌ PPi + CDPcholine | cytosol | 2.7.7.15 | - | -
CDP-choline:1,2-diacyl-sn-glycerol cholinephosphotransferase | CDPcholine + 1,2-Diacyl-sn-glycerol → H+ + CMP + Lecithin | cytosol | 2.7.8.2, 2.7.8.16 | KDHFCO_10255 | -
CDP-choline:1-alkyl-2-acetylglycerol cholinephosphotransferase | CDPcholine + 1-Alkyl-2-acetyl-sn-glycerol ⇌ H+ + CMP + 2-Acetyl-1-alkyl-sn-glycero-3-phosphocholine | cytosol | 2.7.8.2, 2.7.8.16 | KDHFCO_10255 | -
rxn07266 | CDPcholine + 1-Alkyl-2-acylglycerol ⇌ H+ + CMP + 1-Radyl-2-acyl-sn-glycero-3-phosphocholine | cytosol | 2.7.8.2, 2.7.8.16 | KDHFCO_10255 | -
CTP:choline-phosphate cytidylyltransferase | CTP + 2-Trimethylaminoethylphosphonate ⇌ PPi + CMP-2-trimethylaminoethylphosphonate | cytosol | 2.7.7.15 | - | -
CMP-N-trimethyl-2-aminoethylphosphonate:1,2-diacylglycerol cholinephosphotransferase | CMP-2-trimethylaminoethylphosphonate + 1,2-Diacyl-sn-glycerol ⇌ H+ + CMP + Diacylglyceryl-2-trimethylaminoethylphosphonate | cytosol | 2.7.8.2, 2.7.8.16 | KDHFCO_10255 | -
Acyl-CoA:2-acyl-sn-glycerol-3-phosphate O-acyltransferase | Acyl-CoA + 2-Acyl-sn-glycerol 3-phosphate → H+ + CoA + 1,2-diacyl-sn-glycerol 3-phosphate | cytosol | 2.3.1.51 | KDHFCO_00630 | -
1-tetradecanoyl-sn-glycerol 3-phosphate O-acyltransferase (n-C12:0) | H+ + Dodecanoyl-ACP + 1-dodecanoyl-sn-glycerol 3-phosphate → ACP + 1,2-didodecanoyl-sn-glycerol 3-phosphate | cytosol | 2.3.1.51 | KDHFCO_00630 | -
1-tetradecanoyl-sn-glycerol 3-phosphate O-acyltransferase (n-C14:0) | H+ + Myristoyl-ACP + 1-tetradecanoyl-sn-glycerol 3-phosphate ⇌ ACP + 1,2-ditetradecanoyl-sn-glycerol 3-phosphate | cytosol | 2.3.1.51 | KDHFCO_00630 | -
1-tetradec-7-enoyl-sn-glycerol 3-phosphate O-acyltransferase (n-C14:1) | Tetradecenoyl-ACP + 1-tetradec-7-enoyl-sn-glycerol 3-phosphate → ACP + 1,2-ditetradec-7-enoyl-sn-glycerol 3-phosphate | cytosol | 2.3.1.51 | KDHFCO_00630 | -
1-hexadecanoyl-sn-glycerol 3-phosphate O-acyltransferase (n-C16:0) | Palmitoyl-ACP + 1-hexadecanoyl-sn-glycerol 3-phosphate → ACP + 1,2-dihexadecanoyl-sn-glycerol 3-phosphate | cytosol | 2.3.1.51 | KDHFCO_00630 | -
1-hexadec-7-enoyl-sn-glycerol 3-phosphate O-acyltransferase (n-C16:1) | Hexadecenoyl-ACP + 1-hexadec-9-enoyl-sn-glycerol 3-phosphate → ACP + 1,2-dihexadec-9-enoyl-sn-glycerol 3-phosphate | cytosol | 2.3.1.51 | KDHFCO_00630 | -
1-octadecanoyl-sn-glycerol 3-phosphate O-acyltransferase (n-C18:0) | H+ + Octadecanoyl-ACP + 1-octadecanoyl-sn-glycerol 3-phosphate → ACP + 1,2-dioctadecanoyl-sn-glycerol 3-phosphate | cytosol | 2.3.1.51 | KDHFCO_00630 | -
1-octadec-7-enoyl-sn-glycerol 3-phosphate O-acyltransferase (n-C18:1) | Octadecenoyl-ACP + 1-octadec-11-enoyl-sn-glycerol 3-phosphate → ACP + 1,2-dioctadec-11-enoyl-sn-glycerol 3-phosphate | cytosol | 2.3.1.51 | KDHFCO_00630 | -
palmitoyl-1-acylglycerol-3-phosphate O-acyltransferase | Palmitoyl-CoA + 1-hexadecanoyl-sn-glycerol 3-phosphate → CoA + 1,2-dihexadecanoyl-sn-glycerol 3-phosphate | cytosol | 2.3.1.51 | KDHFCO_00630 | -
myristoyl-1-acylglycerol-3-phosphate O-acyltransferase | H+ + Myristoyl-CoA + 1-tetradecanoyl-sn-glycerol 3-phosphate → CoA + 1,2-ditetradecanoyl-sn-glycerol 3-phosphate | cytosol | 2.3.1.51 | KDHFCO_00630 | -
stearoyl-1-acylglycerol-3-phosphate O-acyltransferase | H+ + strcoa + 1-octadecanoyl-sn-glycerol 3-phosphate → CoA + 1,2-dioctadecanoyl-sn-glycerol 3-phosphate | cytosol | 2.3.1.51 | KDHFCO_00630 | -
isoheptadecanoyl-1-acylglycerol-3-phosphate O-acyltransferase | fa11coa + 1-isoheptadecanoyl-sn-glycerol 3-phosphate → H+ + CoA + 1,2-diisoheptadecanoyl-sn-glycerol 3-phosphate | cytosol | 2.3.1.51 | KDHFCO_00630 | -
anteisoheptadecanoyl-1-acylglycerol-3-phosphate O-acyltransferase | fa12coa + 1-anteisoheptadecanoyl-sn-glycerol 3-phosphate → H+ + CoA + 1,2-dianteisoheptadecanoyl-sn-glycerol 3-phosphate | cytosol | 2.3.1.51 | KDHFCO_00630 | -
isotetradecanoyl-1-acylglycerol-3-phosphate O-acyltransferase | fa1coa + 1-isotetradecanoyl-sn-glycerol 3-phosphate → H+ + CoA + 1,2-diisotetradecanoyl-sn-glycerol 3-phosphate | cytosol | 2.3.1.51 | KDHFCO_00630 | -
isopentadecanoyl-1-acylglycerol-3-phosphate O-acyltransferase | fa3coa + 1-isopentadecanoyl-sn-glycerol 3-phosphate → H+ + CoA + 1,2-diisopentadecanoyl-sn-glycerol 3-phosphate | cytosol | 2.3.1.51 | KDHFCO_00630 | -
anteisopentadecanoyl-1-acylglycerol-3-phosphate O-acyltransferase | fa4coa + 1-anteisopentadecanoyl-sn-glycerol 3-phosphate → H+ + CoA + 1,2-dianteisopentadecanoyl-sn-glycerol 3-phosphate | cytosol | 2.3.1.51 | KDHFCO_00630 | -
isohexadecanoyl-1-acylglycerol-3-phosphate O-acyltransferase | fa6coa + 1-isohexadecanoyl-sn-glycerol 3-phosphate → H+ + CoA + 1,2-diisohexadecanoyl-sn-glycerol 3-phosphate | cytosol | 2.3.1.51 | KDHFCO_00630 | -

Genes: KDHFCO_09380, KDHFCO_10255, KDHFCO_00630